SRR9206405.asm1 (Gibbons-Lab/2021_microbiome_course_data): Selenoamino acid metabolism
Organism: an organism or community that the file does not name
6 reactions and 6 genes.
The model file names no subsystems; reactions are grouped by the subsystem or pathway that their identifiers have in BiGG, VMH, KEGG or MetaCyc, so a group may be only a fragment of its pathway.

reaction | equation | compartment | EC | gene rule | PMID
SEAHCYSHYD: Se-Adenosylselenohomocysteine hydrolase | H2O + Se-Adenosylselenohomocysteine → Adenosine + Selenohomocysteine | cytosol | 3.3.1.1 | k141_54_262 | -
SEAHCYSHYD_1: Se-Adenosylselenohomocysteine hydrolase | H2O + Se-Adenosylselenohomocysteine ⇌ Adenosine + Selenohomocysteine | cytosol | 3.3.1.1 | k141_54_262 | -
SELADT: Selenate adenylyltransferase | ATP + H+ + Selenate → Adenylylselenate + Diphosphate | cytosol | 2.7.7.4 | k141_11_51 or (k141_11_49 and k141_11_50) | -
ADSELK: Adenylyl-selenate kinase | Adenylylselenate + ATP → 3'-Phosphoadenylylselenate + ADP + H+ | cytosol | 2.7.1.25 | k141_11_51 or (k141_11_49 and k141_11_50) | -
ACSERL: O3-Acetyl-L-serine acetate-lyase (adding hydrogen sulfide), cytosol | O-Acetyl-L-serine + Selenide → Acetate + Selenocysteine | cytosol | 2.5.1.47 | k141_39_12 | -
SELCYSLY3: Selenocysteine lyase (nadph) | NADPH + Selenocysteine → L-Alanine + NADP+ + Selenide | cytosol | - | k141_35_189 | -

Genes: k141_39_12, k141_11_51, k141_11_49, k141_11_50, k141_54_262, k141_35_189